One subsystem of sboModelWorkspacePreProteins (franciscozorrilla/Chalmers-iGEM2018), a genome-scale metabolic model of an organism or community that the file does not name: 33 reactions and 20 genes.

1. mitochondrial alcohol dehydrogenase, EC 1.1.1.1
   acetaldehyde + H+ + NADH -> ethanol + NAD  (mitochondrion)
   Genes: KQC41216.1 or KQC41839.1 or KQC42048.1 or KQC44098.1 or KQC45551.1
   Note: Reaction included by getModelFromHomology

2. aldehyde dehydrogenase (2-methylbutanol, NAD), EC 1.1.1.-, 1.1.1.1, 1.1.1.284
   2-methylbutanal + H+ + NADH -> 2-methylbutanol + NAD  (cytoplasm)
   Genes: KQC41216.1 or KQC41839.1 or KQC42048.1 or KQC45115.1 or KQC45551.1
   Note: Reaction included by getModelFromHomology

3. aldehyde dehydrogenase (2-methylbutanol, NAD), EC 1.1.1.1
   2-methylbutanal + H+ + NADH -> 2-methylbutanol + NAD  (mitochondrion)
   Genes: KQC41216.1 or KQC41839.1 or KQC42048.1 or KQC44098.1 or KQC45551.1
   Note: Reaction included by getModelFromHomology

4. aldehyde dehydrogenase (2-phenylethanol, NAD), EC 1.1.1.-, 1.1.1.1, 1.1.1.284
   H+ + NADH + phenylacetaldehyde -> 2-phenylethanol + NAD  (cytoplasm)
   Genes: KQC41216.1 or KQC41839.1 or KQC42048.1 or KQC45115.1 or KQC45551.1
   Note: Reaction included by getModelFromHomology

5. aldehyde dehydrogenase (2-phenylethanol, NAD), EC 1.1.1.1
   H+ + NADH + phenylacetaldehyde -> 2-phenylethanol + NAD  (mitochondrion)
   Genes: KQC41216.1 or KQC41839.1 or KQC42048.1 or KQC44098.1 or KQC45551.1
   Note: Reaction included by getModelFromHomology

6. aldehyde dehydrogenase (3-aminopropanal, NAD), EC 1.2.1.3
   3-aminopropanal + H2O + NAD -> beta-alanine + 2 H+ + NADH  (cytoplasm)
   Genes: KQC40567.1 or KQC40810.1 or KQC41864.1 or KQC41919.1 or KQC41920.1 or KQC44387.1
   Note: Reaction included by getModelFromHomology

7. aldehyde dehydrogenase (isoamyl alcohol, NAD), EC 1.1.1.-, 1.1.1.1, 1.1.1.284
   3-methylbutanal + H+ + NADH -> isoamylol + NAD  (cytoplasm)
   Genes: KQC41216.1 or KQC41839.1 or KQC42048.1 or KQC45115.1 or KQC45551.1
   Note: Reaction included by getModelFromHomology

8. aldehyde dehydrogenase (isoamyl alcohol, NAD), EC 1.1.1.1
   3-methylbutanal + H+ + NADH -> isoamylol + NAD  (mitochondrion)
   Genes: KQC41216.1 or KQC41839.1 or KQC42048.1 or KQC44098.1 or KQC45551.1
   Note: Reaction included by getModelFromHomology

9. aldehyde dehydrogenase (isobutyl alcohol, NAD), EC 1.1.1.-, 1.1.1.1, 1.1.1.284
   H+ + isobutyraldehyde + NADH -> isobutanol + NAD  (cytoplasm)
   Genes: KQC41216.1 or KQC41839.1 or KQC42048.1 or KQC45115.1 or KQC45551.1
   Note: Reaction included by getModelFromHomology

10. aldehyde dehydrogenase (isobutyl alcohol, NAD), EC 1.1.1.1
   H+ + isobutyraldehyde + NADH -> isobutanol + NAD  (mitochondrion)
   Genes: KQC41216.1 or KQC41839.1 or KQC42048.1 or KQC44098.1 or KQC45551.1
   Note: Reaction included by getModelFromHomology

11. aldehyde dehydrogenase (phenylacetaldehyde, NAD), EC 1.2.1.3
   H2O + NAD + phenylacetaldehyde -> 2 H+ + NADH + phenylacetic acid  (cytoplasm)
   Genes: KQC40567.1 or KQC40810.1 or KQC41919.1 or KQC41920.1 or KQC44387.1
   Note: Reaction included by getModelFromHomology

12. aldehyde dehydrogenase (tryptophol, NAD), EC 1.1.1.-, 1.1.1.1, 1.1.1.284
   H+ + indol-3-ylacetaldehyde + NADH -> NAD + tryptophol  (cytoplasm)
   Genes: KQC41216.1 or KQC41839.1 or KQC42048.1 or KQC45115.1 or KQC45551.1
   Note: Reaction included by getModelFromHomology

13. aldehyde dehydrogenase (tryptophol, NAD), EC 1.1.1.1
   H+ + indol-3-ylacetaldehyde + NADH -> NAD + tryptophol  (mitochondrion)
   Genes: KQC41216.1 or KQC41839.1 or KQC42048.1 or KQC44098.1 or KQC45551.1
   Note: Reaction included by getModelFromHomology

14. formaldehyde dehydrogenase, EC 1.1.1.-, 1.1.1.1, 1.1.1.284
   formaldehyde + glutathione + NAD -> H+ + NADH + S-formylglutathione  (cytoplasm)
   Genes: KQC45115.1
   Note: Reaction included by getModelFromHomology

15. succinate-semialdehyde dehydrogenase (NADP), EC 1.2.1.16
   H2O + NADP(+) + succinic semialdehyde -> 2 H+ + NADPH + succinate  (cytoplasm)
   Genes: KQC45425.1
   Note: Reaction included by getModelFromHomology

16. 2-aminoadipate transaminase, EC 2.6.1.39, 2.6.1.57, 2.6.1.7
   2-oxoadipic acid + L-glutamate <-> 2-oxoglutarate + L-2-aminoadipate  (cytoplasm)
   Genes: KQC43024.1 or KQC44052.1 or KQC44463.1
   Note: Reaction included by getModelFromHomology

17. aspartate transaminase, EC 2.6.1.1
   2-oxoglutarate + L-aspartate <-> L-glutamate + oxaloacetate  (cytoplasm)
   Genes: KQC42154.1 or KQC42727.1
   Note: Reaction included by getModelFromHomology

18. histidinol-phosphate transaminase, EC 2.6.1.9
   3-(imidazol-4-yl)-2-oxopropyl dihydrogen phosphate + L-glutamate -> 2-oxoglutarate + L-histidinol phosphate  (cytoplasm)
   Genes: KQC43312.1
   Note: Reaction included by getModelFromHomology

19. L-erythro-4-hydroxyglutamate:2-oxoglutarate aminotransferase, EC 2.6.1.1
   2-oxoglutarate + erythro-4-hydroxy-L-glutamic acid -> 4-hydroxy-2-oxoglutarate + L-glutamate  (cytoplasm)
   Genes: KQC42154.1 or KQC42727.1
   Note: Reaction included by getModelFromHomology

20. phenylalanine transaminase, EC 2.6.1.39, 2.6.1.57
   2-oxoglutarate + L-phenylalanine <-> keto-phenylpyruvate + L-glutamate  (cytoplasm)
   Genes: KQC44052.1
   Note: Reaction included by getModelFromHomology

21. phenylalanine transaminase, EC 2.6.1.57, 2.6.1.7
   L-phenylalanine + pyruvate <-> keto-phenylpyruvate + L-alanine  (cytoplasm)
   Genes: KQC43439.1
   Note: Reaction included by getModelFromHomology

22. tryptophan transaminase, EC 2.6.1.57, 2.6.1.7
   keto-phenylpyruvate + L-tryptophan -> indole-3-pyruvate + L-phenylalanine  (cytoplasm)
   Genes: KQC43439.1
   Note: Reaction included by getModelFromHomology

23. tyrosine transaminase, EC 2.6.1.57, 2.6.1.7
   3-(4-hydroxyphenyl)pyruvate + L-alanine <-> L-tyrosine + pyruvate  (cytoplasm)
   Genes: KQC43439.1
   Note: Reaction included by getModelFromHomology

24. tyrosine transaminase, EC 2.6.1.39, 2.6.1.57
   3-(4-hydroxyphenyl)pyruvate + L-glutamate <-> 2-oxoglutarate + L-tyrosine  (cytoplasm)
   Genes: KQC44052.1
   Note: Reaction included by getModelFromHomology

25. tryptophan transaminase, EC 2.6.1.39, 2.6.1.57
   2-oxoglutarate + L-tryptophan -> indole-3-pyruvate + L-glutamate  (cytoplasm)
   Genes: KQC44052.1
   Note: Reaction included by getModelFromHomology

26. alcohol dehydrogenase (ethanol to acetaldehyde), EC 1.1.1.1
   ethanol + NAD -> acetaldehyde + H+ + NADH  (cytoplasm)
   Genes: KQC41216.1 or KQC41839.1 or KQC42048.1 or KQC45551.1
   Note: Reaction included by getModelFromHomology

27. alcohol dehydrogenase, (acetaldehyde to ethanol), EC 1.1.1.1
   acetaldehyde + H+ + NADH -> ethanol + NAD  (cytoplasm)
   Genes: KQC41216.1 or KQC41839.1 or KQC42048.1 or KQC45551.1
   Note: Reaction included by getModelFromHomology

28. acetaldehyde dehydrogenase, EC 1.2.1.3
   acetaldehyde + H2O + NAD -> acetate + H+ + NADH  (cytoplasm)
   Genes: KQC40567.1 or KQC40810.1 or KQC41864.1 or KQC41919.1 or KQC41920.1 or KQC44387.1
   Note: Reaction included by getModelFromHomology

29. aspartate transaminase, EC 2.6.1.1
   L-glutamate + oxaloacetate -> 2-oxoglutarate + L-aspartate  (mitochondrion)
   Genes: KQC42154.1 or KQC42727.1
   Note: Reaction included by getModelFromHomology

30. L-erythro-4-hydroxyglutamate:2-oxoglutarate aminotransferase, EC 2.6.1.1
   2-oxoglutarate + erythro-4-hydroxy-L-glutamic acid -> 4-hydroxy-2-oxoglutarate + L-glutamate  (mitochondrion)
   Genes: KQC42154.1 or KQC42727.1
   Note: Reaction included by getModelFromHomology

31. aspartate transaminase, EC 2.6.1.1
   2-oxoglutarate + L-aspartate <-> L-glutamate + oxaloacetate  (peroxisome)
   Genes: KQC42154.1 or KQC42727.1
   Note: Reaction included by getModelFromHomology

32. tyrosine transaminase, EC 2.6.1.1
   3-(4-hydroxyphenyl)pyruvate + L-glutamate -> 2-oxoglutarate + L-tyrosine  (peroxisome)
   Genes: KQC42154.1 or KQC42727.1
   Note: Reaction included by getModelFromHomology

33. L-erythro-4-hydroxyglutamate:2-oxoglutarate aminotransferase, EC 2.6.1.1
   2-oxoglutarate + erythro-4-hydroxy-L-glutamic acid -> 4-hydroxy-2-oxoglutarate + L-glutamate  (peroxisome)
   Genes: KQC42154.1 or KQC42727.1
   Note: Reaction included by getModelFromHomology

Genes: KQC43024.1, KQC44052.1, KQC44463.1, KQC41216.1, KQC41839.1, KQC42048.1, KQC45551.1, KQC44098.1, KQC45115.1, KQC40567.1, KQC40810.1, KQC41864.1, KQC41919.1, KQC41920.1, KQC44387.1, KQC42154.1, KQC42727.1, KQC43312.1, KQC45425.1, KQC43439.1

Subsystem: Tyrosine metabolism